S-adenosyl-L-methionine salvage I in Diaphorobacter nitroreducens
Subsystem of Diaphorobacter-nitroreducens (paromita98/RECONSTRUCTION-OF-GENOME-SCALE-METABOLIC-MODEL), a genome-scale metabolic model of Diaphorobacter nitroreducens. It holds 4 reactions and 2 genes.

- Homocysteine + 5-Methyltetrahydropteroyltri-L-glutamate → L-Methionine + Tetrahydropteroyltri-L-glutamate in the cytosol. 5-Methyltetrahydropteroyltri-L-glutamate:L-homocysteine S-methyltransferase (EC 2.1.1.14), encoded by NZ_CP016278_1_608162_605820.
- H2O + ATP + L-Methionine → PPi + Phosphate + H+ + S-Adenosyl-L-methionine in the cytosol. ATP:L-methionine S-adenosyltransferase (EC 2.5.1.6, 2.4.2.13), encoded by NZ_CP016278_1_2461404_2462552.
- 5-Methyltetrahydropteroyltri-L-glutamate + Selenohomocysteine ⇌ Tetrahydropteroyltri-L-glutamate + Selenomethionine in the cytosol. 5-methyltetrahydropteroyltri-L-glutamate:L-selenohomocysteine Se-methyltransferase (EC 2.1.1.14), encoded by NZ_CP016278_1_608162_605820.
- H2O + ATP + Selenomethionine → PPi + Phosphate + H+ + Se-Adenosylselenomethionine in the cytosol. ATP:L-selenomethione S-adenosyltransferase (EC 2.5.1.6, 2.4.2.13), encoded by NZ_CP016278_1_2461404_2462552.